Fischerella-sp-NIES-3754 (paromita98/RECONSTRUCTION-OF-GENOME-SCALE-METABOLIC-MODEL): lauryl-hydroxychlorobactene glucoside biosynthesis
Organism: an organism or community that the file does not name
8 reactions and 1 gene.

reaction | equation | compartment | EC | gene rule | PMID
lycopene hydro-lyase (1-hydroxy-1,2-dihydrolycopene-forming) | H2O + gamma-Carotene → 1'-Hydroxy-gamma-carotene | cytosol | 4.2.1.131 | NZ_AP017305_1_1530262_1531044 | -
lycopene hydro-lyase (1-hydroxy-1,2-dihydrolycopene-forming) | H2O + Lycopene → Rhodopin | cytosol | 4.2.1.131 | NZ_AP017305_1_1530262_1531044 | -
lycopene hydro-lyase (1-hydroxy-1,2-dihydrolycopene-forming) | H2O + Anhydrorhodovibrin ⇌ Rhodovibrin | cytosol | 4.2.1.131 | NZ_AP017305_1_1530262_1531044 | -
lycopene hydro-lyase (1-hydroxy-1,2-dihydrolycopene-forming) | H2O + 3,4-Dihydroanhydrorhodovibrin ⇌ 3',4'-Dihydrorhodovibrin | cytosol | 4.2.1.131 | NZ_AP017305_1_1530262_1531044 | -
lycopene hydro-lyase (1-hydroxy-1,2-dihydrolycopene-forming) | H2O + Neurosporene → Chloroxanthin | cytosol | 4.2.1.131 | NZ_AP017305_1_1530262_1531044 | -
lycopene hydro-lyase (1-hydroxy-1,2-dihydrolycopene-forming) | H2O + Spheroidene ⇌ Hydroxyspheroidene | cytosol | 4.2.1.131 | NZ_AP017305_1_1530262_1531044 | -
lycopene hydro-lyase (1-hydroxy-1,2-dihydrolycopene-forming) | H2O + Spheroidenone ⇌ Hydroxyspheroidenone | cytosol | 4.2.1.131 | NZ_AP017305_1_1530262_1531044 | -
lycopene hydro-lyase (1-hydroxy-1,2-dihydrolycopene-forming) | H2O + Chlorobactene → Hydroxychlorobactene | cytosol | 4.2.1.131 | NZ_AP017305_1_1530262_1531044 | -